One subsystem of Published model iMM904, a genome-scale metabolic model of Saccharomyces cerevisiae S288C: 2 reactions and 2 genes.
The model file names no subsystems; reactions are grouped by the subsystem or pathway that their identifiers have in BiGG, VMH, KEGG or MetaCyc, so a group may be only a fragment of its pathway.

- acyl carrier protein + Acetyl CoA ⇌ Acetyl ACP + Coenzyme A in the cytosol. Acetyl CoA ACP transacylase (EC 2.3.1.-, 2.3.1.179, 2.3.1.180), encoded by FAS1 and FAS2.
- acyl carrier protein + Malonyl CoA ⇌ Coenzyme A + Malonyl acyl carrier protein in the cytosol. Malonyl CoA ACP transacylase (EC 2.3.1.-, 2.3.1.0, 2.3.1.39), encoded by FAS1 and FAS2.

Genes: FAS1, FAS2

Subsystem: Membrane Lipid Metabolism